KBase model GCF_000007945.1: Riboflavin metabolism
Organism: [Haemophilus] ducreyi 35000HP
9 reactions and 5 genes.
The model file names no subsystems; reactions are grouped by the subsystem or pathway that their identifiers have in BiGG, VMH, KEGG or MetaCyc, so a group may be only a fragment of its pathway.

reaction | equation | compartment | EC | gene rule | PMID
rxn05040_c0: D-ribulose 5-phosphate formate-lyase (L-3,4-dihydroxybutan-2-one 4-phosphate-forming) | D-Ribulose5-phosphate => Formate + H+ + 3-4-dihydroxy-2-butanone4-phosphate | cytosol | 4.1.99.12 | HD_RS04780 | -
rxn03080_c0: 5-amino-6-(D-ribitylamino)uracil butanedionetransferase | 4--1-D-Ribitylamino-5-aminouracil + 3-4-dihydroxy-2-butanone4-phosphate <=> 2 H2O + Phosphate + H+ + 6-7-Dimethyl-8--1-D-ribityllumazine | cytosol | 2.5.1.78 | HD_RS04785 | -
rxn00048_c0: 6,7-Dimethyl-8-(1-D-ribityl)lumazine:6,7-dimethyl-8-(1-D-ribityl)lumazine 2,3-butanediyltransferase | H+ + 2 6-7-Dimethyl-8--1-D-ribityllumazine => Riboflavin + 4--1-D-Ribitylamino-5-aminouracil | cytosol | 2.5.1.9 | HD_RS04775 | -
rxn00392_c0: ATP:riboflavin 5'-phosphotransferase | ATP + Riboflavin <=> ADP + FMN + H+ | cytosol | 2.7.1.26 | HD_RS01090 | -
rxn00122_c0: ATP:FMN adenylyltransferase | ATP + FMN => PPi + FAD | cytosol | 2.7.7.2 | HD_RS01090 | -
rxn00300_c0: GTP 7,8-8,9-dihydrolase (diphosphate-forming) | 3 H2O + GTP => PPi + Formate + 3 H+ + 2,5-Diamino-6-(5'-phosphoribosylamino)-4-pyrimidineone | cytosol | 3.5.4.25 | HD_RS04780 | -
rxn02475_c0: 2,5-Diamino-6-hydroxy-4-(5-phosphoribosylamino)-pyrimidine 2-aminohydrolase | H2O + H+ + 2,5-Diamino-6-(5'-phosphoribosylamino)-4-pyrimidineone => NH3 + 5-Amino-6--5-phosphoribosylaminouracil | cytosol | 3.5.4.26 | HD_RS04770 | -
rxn02474_c0: 5-amino-6-(5-phosphoribitylamino)uracil:NADP+ 1'-oxidoreductase | NADP + 5-Amino-6--5-phosphoribitylaminouracil <=> NADPH + H+ + 5-Amino-6--5-phosphoribosylaminouracil | cytosol | 1.1.1.193 | HD_RS04770 | -
rxn05039_c0: pyrimidine phosphatase | H2O + 5-Amino-6--5-phosphoribitylaminouracil => Phosphate + 4--1-D-Ribitylamino-5-aminouracil | cytosol | 3.1.3.-, 3.1.3.104 | - | -